One subsystem of AGORA2 Acinetobacter baumannii AYE, a genome-scale metabolic model of Acinetobacter baumannii AYE, version 2.01: 182 reactions and 24 genes (part 2 of 2).

96. isotetradecanoyl-phosphatidate cytidylyltransferase, EC 2.7.7.41
   CTP + H+ + 1,2-diisotetradecanoyl-sn-glycerol 3-phosphate (12-methyl-tridecanoyl, iso-C14) -> CDP-1,2-diisotetradecanoylglycerol (12-methyl-tridecanoyl, iso-C14) + Diphosphate  (cytosol)
   Genes: ABAYE_RS08240

97. isotetradecanoyl-CDPdiacylglycerolsn-glycerol-3-phosphate 3-phosphatidyltransferase, EC 2.7.8.5
   CDP-1,2-diisotetradecanoylglycerol (12-methyl-tridecanoyl, iso-C14) + Glycerol 3-phosphate -> CMP + H+ + Phosphatidylglycerophosphate (12-methyltridecanoyl, iso-C14)  (cytosol)
   Genes: ABAYE_RS17215

98. isotetradecanoyl-Phosphatidylglycerophosphate phosphohydrolase, EC 3.1.3.27
   H2O + Phosphatidylglycerophosphate (12-methyltridecanoyl, iso-C14) -> Phosphatidylglycerol (12-methyltridecanoyl, iso-C14) + phosphate  (cytosol)
   Genes: ABAYE_RS01000

99. isotetradecanoyl-CDPdiacylglycerol-serine O-phosphatidyltransferase, EC 2.7.8.8
   CDP-1,2-diisotetradecanoylglycerol (12-methyl-tridecanoyl, iso-C14) + L-serine -> CMP + H+ + Phosphatidylserine (12-methyl-tridecanoyl, iso-C14)  (cytosol)
   Genes: ABAYE_RS02880

100. isotetradecanoyl-phosphatidylserine decarboxylase, EC 4.1.1.65
   H+ + Phosphatidylserine (12-methyl-tridecanoyl, iso-C14) -> CO2 + Phosphatidylethanolamine (12-methyl-tridecanoyl, iso-C14)  (cytosol)
   Genes: ABAYE_RS01060

101. isopentadecanoyl-glycerol-3-phosphate O-acyltransferase, EC 2.3.1.15
   Glycerol 3-phosphate + H+ + fa3coa,Iso-C15:0 CoA Isopentadecanoyl-CoA -> 1-isopentadecanoyl-sn-glycerol 3-phosphate (13-methyl-tetradecanoyl, iso-C15) + CoA  (cytosol)
   Genes: ABAYE_RS02500

102. isopentadecanoyl-1-acylglycerol-3-phosphate O-acyltransferase, EC 2.3.1.51
   1-isopentadecanoyl-sn-glycerol 3-phosphate (13-methyl-tetradecanoyl, iso-C15) + fa3coa,Iso-C15:0 CoA Isopentadecanoyl-CoA -> CoA + H+ + 1,2-diisopentadecanoyl-sn-glycerol 3-phosphate (13-methyl-tetradecanoyl, iso-C15)  (cytosol)
   Genes: ABAYE_RS04190 or ABAYE_RS03025

103. isopentadecanoyl-phosphatidate cytidylyltransferase, EC 2.7.7.41
   CTP + H+ + 1,2-diisopentadecanoyl-sn-glycerol 3-phosphate (13-methyl-tetradecanoyl, iso-C15) -> CDP-1,2-diisopentadecanoylglycerol (13-methyl-tetradecanoyl, iso-C15) + Diphosphate  (cytosol)
   Genes: ABAYE_RS08240

104. isopentadecanoyl-CDPdiacylglycerolsn-glycerol-3-phosphate 3-phosphatidyltransferase, EC 2.7.8.5
   CDP-1,2-diisopentadecanoylglycerol (13-methyl-tetradecanoyl, iso-C15) + Glycerol 3-phosphate -> CMP + H+ + Phosphatidylglycerophosphate (13-methyltetradecanoyl, iso-C15)  (cytosol)
   Genes: ABAYE_RS17215

105. isopentadecanoyl-Phosphatidylglycerophosphate phosphohydrolase, EC 3.1.3.27
   H2O + Phosphatidylglycerophosphate (13-methyltetradecanoyl, iso-C15) -> Phosphatidylglycerol (13-methyltetradecanoyl, iso-C15) + phosphate  (cytosol)
   Genes: ABAYE_RS01000

106. isopentadecanoyl-CDPdiacylglycerol-serine O-phosphatidyltransferase, EC 2.7.8.8
   CDP-1,2-diisopentadecanoylglycerol (13-methyl-tetradecanoyl, iso-C15) + L-serine -> CMP + H+ + Phosphatidylserine (13-methyl-tetradecanoyl, iso-C15)  (cytosol)
   Genes: ABAYE_RS02880

107. isopentadecanoyl-phosphatidylserine decarboxylase, EC 4.1.1.65
   H+ + Phosphatidylserine (13-methyl-tetradecanoyl, iso-C15) -> CO2 + Phosphatidylethanolamine (13-methyl-tetradecanoyl, iso-C15)  (cytosol)
   Genes: ABAYE_RS01060

108. isohexadecanoyl-glycerol-3-phosphate O-acyltransferase, EC 2.3.1.15
   Glycerol 3-phosphate + H+ + fa6coa,Iso-C16:0 CoA Isohexadecanoyl-CoA -> 1-isohexadecanoyl-sn-glycerol 3-phosphate (14-methyl-pentadecanoyl, iso-C16) + CoA  (cytosol)
   Genes: ABAYE_RS02500

109. isohexadecanoyl-1-acylglycerol-3-phosphate O-acyltransferase, EC 2.3.1.51
   1-isohexadecanoyl-sn-glycerol 3-phosphate (14-methyl-pentadecanoyl, iso-C16) + fa6coa,Iso-C16:0 CoA Isohexadecanoyl-CoA -> CoA + H+ + 1,2-diisohexadecanoyl-sn-glycerol 3-phosphate (14-methyl-pentadecanoyl, iso-C16)  (cytosol)
   Genes: ABAYE_RS03025 or ABAYE_RS04190

110. isohexadecanoyl-phosphatidate cytidylyltransferase, EC 2.7.7.41
   CTP + H+ + 1,2-diisohexadecanoyl-sn-glycerol 3-phosphate (14-methyl-pentadecanoyl, iso-C16) -> CDP-1,2-diisohexadecanoylglycerol (14-methyl-pentadecanoyl, iso-C16) + Diphosphate  (cytosol)
   Genes: ABAYE_RS08240

111. isohexadecanoyl-CDPdiacylglycerolsn-glycerol-3-phosphate 3-phosphatidyltransferase, EC 2.7.8.5
   CDP-1,2-diisohexadecanoylglycerol (14-methyl-pentadecanoyl, iso-C16) + Glycerol 3-phosphate -> CMP + H+ + Phosphatidylglycerophosphate (14-methylpentadecanoyl, iso-C16)  (cytosol)
   Genes: ABAYE_RS17215

112. isohexadecanoyl-Phosphatidylglycerophosphate phosphohydrolase, EC 3.1.3.27
   H2O + Phosphatidylglycerophosphate (14-methylpentadecanoyl, iso-C16) -> Phosphatidylglycerol (14-methylpentadecanoyl, iso-C16) + phosphate  (cytosol)
   Genes: ABAYE_RS01000

113. isohexadecanoyl-CDPdiacylglycerol-serine O-phosphatidyltransferase, EC 2.7.8.8
   CDP-1,2-diisohexadecanoylglycerol (14-methyl-pentadecanoyl, iso-C16) + L-serine -> CMP + H+ + Phosphatidylserine (14-methyl-pentadecanoyl, iso-C16)  (cytosol)
   Genes: ABAYE_RS02880

114. isohexadecanoyl-phosphatidylserine decarboxylase, EC 4.1.1.65
   H+ + Phosphatidylserine (14-methyl-pentadecanoyl, iso-C16) -> CO2 + Phosphatidylethanolamine (14-methyl-pentadecanoyl, iso-C16)  (cytosol)
   Genes: ABAYE_RS01060

115. isoheptadecanoyl-glycerol-3-phosphate O-acyltransferase, EC 2.3.1.15
   Glycerol 3-phosphate + fa11coa, Iso-C17:0 CoA Isoheptadecanoyl-CoA -> 1-isoheptadecanoyl-sn-glycerol 3-phosphate (15-methyl-hexadecanoyl, iso-C17) + CoA  (cytosol)
   Genes: ABAYE_RS02500

116. isoheptadecanoyl-1-acylglycerol-3-phosphate O-acyltransferase, EC 2.3.1.51
   1-isoheptadecanoyl-sn-glycerol 3-phosphate (15-methyl-hexadecanoyl, iso-C17) + fa11coa, Iso-C17:0 CoA Isoheptadecanoyl-CoA -> CoA + 1,2-diisoheptadecanoyl-sn-glycerol 3-phosphate (15-methyl-hexadecanoyl, iso-C17)  (cytosol)
   Genes: ABAYE_RS04190 or ABAYE_RS03025

117. isoheptadecanoyl-phosphatidate cytidylyltransferase, EC 2.7.7.41
   CTP + H+ + 1,2-diisoheptadecanoyl-sn-glycerol 3-phosphate (15-methyl-hexadecanoyl, iso-C17) -> CDP-1,2-diisoheptadecanoylglycerol (15-methyl-hexadecanoyl, iso-C17) + Diphosphate  (cytosol)
   Genes: ABAYE_RS08240

118. isoheptadecanoyl-CDPdiacylglycerolsn-glycerol-3-phosphate 3-phosphatidyltransferase, EC 2.7.8.5
   CDP-1,2-diisoheptadecanoylglycerol (15-methyl-hexadecanoyl, iso-C17) + Glycerol 3-phosphate -> CMP + H+ + Phosphatidylglycerophosphate (15-methyl-hexadecanoyl, iso-C17)  (cytosol)
   Genes: ABAYE_RS17215

119. isoheptadecanoyl-Phosphatidylglycerophosphate phosphohydrolase, EC 3.1.3.27
   H2O + Phosphatidylglycerophosphate (15-methyl-hexadecanoyl, iso-C17) -> Phosphatidylglycerol (15-methyl-hexadecanoyl, iso-C17) + phosphate  (cytosol)
   Genes: ABAYE_RS01000

120. isoheptadecanoyl-CDPdiacylglycerol-serine O-phosphatidyltransferase, EC 2.7.8.8
   CDP-1,2-diisoheptadecanoylglycerol (15-methyl-hexadecanoyl, iso-C17) + L-serine -> CMP + H+ + Phosphatidylserine (15-methyl-hexadecanoyl, iso-C17)  (cytosol)
   Genes: ABAYE_RS02880

121. isoheptadecanoyl-phosphatidylserine decarboxylase, EC 4.1.1.65
   H+ + Phosphatidylserine (15-methyl-hexadecanoyl, iso-C17) -> CO2 + Phosphatidylethanolamine (15-methyl-hexadecanoyl, iso-C17)  (cytosol)
   Genes: ABAYE_RS01060

122. Glycerol-3-Phosphate Dehydrogenase (NAD), EC 1.1.1.94
   Glycerol 3-phosphate + NAD+ <-> Dihydroxyacetone phosphate + H+ + NADH  (cytosol)
   Genes: ABAYE_RS06545

123. Alkaline Phosphatase, EC 3.1.3.1
   Dihydroxyacetone phosphate + H2O -> glycerone + phosphate  (cytosol)
   Genes: ABAYE_RS16455 or ABAYE_RS00540

124. glycerol-3-phosphate dehydrogenase (NADP), EC 1.1.1.94
   Glycerol 3-phosphate + NADP+ -> Dihydroxyacetone phosphate + H+ + NADPH  (cytosol)
   Genes: ABAYE_RS06545

125. glycerol-3-phosphate dehydrogenase (ubiquinone-8), EC 1.1.99.5
   Glycerol 3-phosphate + Ubiquinone-8 -> Dihydroxyacetone phosphate + Ubiquinol-8  (cytosol)
   Genes: ABAYE_RS04625

126. glycerol-3-phosphate dehydrogenase (menaquinone-8), EC 1.1.99.5
   Glycerol 3-phosphate + Menaquinone 8 -> Dihydroxyacetone phosphate + Menaquinol 8  (cytosol)
   Genes: ABAYE_RS04625

127. glycerol-3-phosphate dehydrogenase (demethylmenaquinone-8), EC 1.1.99.5
   2-Demethylmenaquinone 8 + Glycerol 3-phosphate -> 2-Demethylmenaquinol 8 + Dihydroxyacetone phosphate  (cytosol)
   Genes: ABAYE_RS04625

128. glycerol 3 phosphate dehydrogenase FAD irreversible
   FAD + Glycerol 3-phosphate -> Dihydroxyacetone phosphate + FADH2  (cytosol)
   Genes: ABAYE_RS04625

129. Phosphatidylserine syntase (n-C14:0), EC 2.7.8.8
   CDP-1,2-ditetradecanoylglycerol + L-serine -> CMP + H+ + phosphatidylserine (ditetradecanoyl, n-C14:0)  (cytosol)
   Genes: ABAYE_RS02880

130. Phosphatidylserine decarboxylase (n-C14:0), EC 4.1.1.65
   H+ + phosphatidylserine (ditetradecanoyl, n-C14:0) -> CO2 + phosphatidylethanolamine (ditetradecanoyl, n-C14:0)  (cytosol)
   Genes: ABAYE_RS01060

131. 6-carboxyhexanoate-CoA ligase, EC 6.2.1.14
   ATP + CoA + Pimelate -> AMP + Pimeloyl-CoA + Diphosphate  (cytosol)

132. diacylglycerol kinase (n-C12:0), EC 2.7.1.107
   1,2-Diacyl-sn-glycerol (didodecanoyl, n-C12:0) + ATP -> ADP + H+ + 1,2-didodecanoyl-sn-glycerol 3-phosphate  (cytosol)
   Genes: ABAYE_RS04660

133. diacylglycerol kinase (n-C14:0), EC 2.7.1.107
   1,2-Diacyl-sn-glycerol (ditetradecanoyl, n-C14:0) + ATP -> ADP + H+ + 1,2-ditetradecanoyl-sn-glycerol 3-phosphate  (cytosol)
   Genes: ABAYE_RS04660

134. diacylglycerol kinase (n-C14:1), EC 2.7.1.107
   1,2-Diacyl-sn-glycerol (ditetradec-7-enoyl, n-C14:1) + ATP -> ADP + H+ + 1,2-ditetradec-7-enoyl-sn-glycerol 3-phosphate  (cytosol)
   Genes: ABAYE_RS04660

135. diacylglycerol kinase (n-C16:0), EC 2.7.1.107
   1,2-Diacyl-sn-glycerol (dihexadecanoyl, n-C16:0) + ATP -> ADP + H+ + 1,2-dihexadecanoyl-sn-glycerol 3-phosphate  (cytosol)
   Genes: ABAYE_RS04660

136. diacylglycerol kinase (n-C16:1), EC 2.7.1.107
   1,2-Diacyl-sn-glycerol (dihexadec-9-enoyl, n-C16:1) + ATP -> ADP + H+ + 1,2-dihexadec-9-enoyl-sn-glycerol 3-phosphate  (cytosol)
   Genes: ABAYE_RS04660

137. diacylglycerol kinase (n-C18:0), EC 2.7.1.107
   1,2-Diacyl-sn-glycerol (dioctadecanoyl, n-C18:0) + ATP -> ADP + H+ + 1,2-dioctadecanoyl-sn-glycerol 3-phosphate  (cytosol)
   Genes: ABAYE_RS04660

138. diacylglycerol kinase (n-C18:1), EC 2.7.1.107
   1,2-Diacyl-sn-glycerol (dioctadec-11-enoyl, n-C18:1) + ATP -> ADP + H+ + 1,2-dioctadec-11-enoyl-sn-glycerol 3-phosphate  (cytosol)
   Genes: ABAYE_RS04660

139. Glycerophosphodiester Phosphodiesterase (Glycerophosphocholine), EC 3.1.4.2, 3.1.4.46
   sn-Glycero-3-phosphocholine + H2O -> Choline + Glycerol 3-phosphate + H+  (cytosol)
   Genes: ABAYE_RS03565 or ABAYE_RS18315 or ABAYE_RS04670

140. anteisoheptadecanoyl-Diacylglycerol kinase, EC 2.7.1.107
   1,2-Dianteisoheptadecanoyl-sn-glycerol + ATP -> ADP + H+ + 1,2-dianteisoheptadecanoyl-sn-glycerol 3-phosphate (14-methyl-hexadecanoyl, anteiso-C17)  (cytosol)
   Genes: ABAYE_RS04660

141. anteisopentadecanoyl-Diacylglycerol kinase, EC 2.7.1.107
   1,2-Dianteisopentadecanoyl-sn-glycerol + ATP -> ADP + H+ + 1,2-dianteisopentadecanoyl-sn-glycerol 3-phosphate (12-methyl-tetradecanoyl, anteiso-C15)  (cytosol)
   Genes: ABAYE_RS04660

142. isoheptadecanoyl-Diacylglycerol kinase, EC 2.7.1.107
   1,2-Diisoheptadecanoyl-sn-glycerol + ATP -> ADP + H+ + 1,2-diisoheptadecanoyl-sn-glycerol 3-phosphate (15-methyl-hexadecanoyl, iso-C17)  (cytosol)
   Genes: ABAYE_RS04660

143. isohexadecanoyl-Diacylglycerol kinase, EC 2.7.1.107
   1,2-Diisohexadecanoyl-sn-glycerol + ATP -> ADP + H+ + 1,2-diisohexadecanoyl-sn-glycerol 3-phosphate (14-methyl-pentadecanoyl, iso-C16)  (cytosol)
   Genes: ABAYE_RS04660

144. isopentadecanoyl-Diacylglycerol kinase, EC 2.7.1.107
   1,2-Diisopentadecanoyl-sn-glycerol + ATP -> ADP + H+ + 1,2-diisopentadecanoyl-sn-glycerol 3-phosphate (13-methyl-tetradecanoyl, iso-C15)  (cytosol)
   Genes: ABAYE_RS04660

145. isotetradecanoyl-Diacylglycerol kinase, EC 2.7.1.107
   1,2-Diisotetradecanoyl-sn-glycerol + ATP -> ADP + H+ + 1,2-diisotetradecanoyl-sn-glycerol 3-phosphate (12-methyl-tridecanoyl, iso-C14)  (cytosol)
   Genes: ABAYE_RS04660

146. Lysophospholipase L1 (2-acylglycerophosphoethanolamine, n-C12:0), EC 3.1.1.5
   1-Acyl-sn-glycero-3-phosphoethanolamine (n-C12:0) + H2O -> laurate + sn-Glycero-3-phosphoethanolamine + H+  (cytosol)
   Genes: ABAYE_RS06295 or ABAYE_RS07695 or ABAYE_RS08000 or ABAYE_RS06080

147. Glycerophosphodiester phosphodiesterase (Glycerophosphoethanolamine), EC 3.1.4.46
   sn-Glycero-3-phosphoethanolamine + H2O -> Ethanolamine + Glycerol 3-phosphate + H+  (cytosol)
   Genes: ABAYE_RS04670 or ABAYE_RS18315 or ABAYE_RS03565

148. Lysophospholipase L1 (2-acylglycerophosphoethanolamine, n-C14:0), EC 3.1.1.5
   1-Acyl-sn-glycero-3-phosphoethanolamine (n-C14:0) + H2O -> sn-Glycero-3-phosphoethanolamine + H+ + tetradecanoate (n-C14:0)  (cytosol)
   Genes: ABAYE_RS06080 or ABAYE_RS08000 or ABAYE_RS07695 or ABAYE_RS06295

149. Lysophospholipase L1 (2-acylglycerophosphoethanolamine, n-C14:1), EC 3.1.1.5
   1-Acyl-sn-glycero-3-phosphoethanolamine (n-C14:1) + H2O -> sn-Glycero-3-phosphoethanolamine + H+ + tetradecenoate (n-C14:1)  (cytosol)
   Genes: ABAYE_RS06080 or ABAYE_RS08000 or ABAYE_RS07695 or ABAYE_RS06295

150. Lysophospholipase L1 (2-acylglycerophosphoethanolamine, n-C16:0), EC 3.1.1.5
   1-Acyl-sn-glycero-3-phosphoethanolamine (n-C16:0) + H2O -> sn-Glycero-3-phosphoethanolamine + H+ + Hexadecanoate (n-C16:0)  (cytosol)
   Genes: ABAYE_RS06080 or ABAYE_RS08000 or ABAYE_RS07695 or ABAYE_RS06295

151. Lysophospholipase L1 (2-acylglycerophosphoethanolamine, n-C16:1), EC 3.1.1.5
   1-Acyl-sn-glycero-3-phosphoethanolamine (n-C16:1) + H2O -> sn-Glycero-3-phosphoethanolamine + H+ + Hexadecenoate (n-C16:1)  (cytosol)
   Genes: ABAYE_RS06080 or ABAYE_RS08000 or ABAYE_RS06295 or ABAYE_RS07695

152. Lysophospholipase L1 (2-acylglycerophosphoethanolamine, n-C18:0), EC 3.1.1.5
   1-Acyl-sn-glycero-3-phosphoethanolamine (n-C18:0) + H2O -> sn-Glycero-3-phosphoethanolamine + H+ + octadecanoate (n-C18:0)  (cytosol)
   Genes: ABAYE_RS06295 or ABAYE_RS07695 or ABAYE_RS08000 or ABAYE_RS06080

153. Lysophospholipase L1 (2-acylglycerophosphoethanolamine, n-C18:1), EC 3.1.1.5
   1-Acyl-sn-glycero-3-phosphoethanolamine (n-C18:1) + H2O -> sn-Glycero-3-phosphoethanolamine + H+ + octadecenoate (n-C18:1)  (cytosol)
   Genes: ABAYE_RS06080 or ABAYE_RS06295 or ABAYE_RS07695 or ABAYE_RS08000

154. Lysophospholipase L1 (2-acylglycerophosphoglycerol, n-C12:0), EC 3.1.1.5
   1-Acyl-sn-glycero-3-phosphoglycerol (n-C12:0) + H2O -> laurate + Glycerophosphoglycerol + H+  (cytosol)
   Genes: ABAYE_RS06080 or ABAYE_RS07695 or ABAYE_RS06295 or ABAYE_RS08000

155. Glycerophosphodiester phosphodiesterase (Glycerophosphoglycerol), EC 3.1.4.46
   Glycerophosphoglycerol + H2O -> Glycerol 3-phosphate + Glycerol + H+  (cytosol)
   Genes: ABAYE_RS04670 or ABAYE_RS18315 or ABAYE_RS03565

156. Lysophospholipase L1 (2-acylglycerophosphoglycerol, n-C14:0), EC 3.1.1.5
   1-Acyl-sn-glycero-3-phosphoglycerol (n-C14:0) + H2O -> Glycerophosphoglycerol + H+ + tetradecanoate (n-C14:0)  (cytosol)
   Genes: ABAYE_RS08000 or ABAYE_RS06295 or ABAYE_RS07695 or ABAYE_RS06080

157. Lysophospholipase L1 (2-acylglycerophosphoglycerol, n-C14:1), EC 3.1.1.5
   1-Acyl-sn-glycero-3-phosphoglycerol (n-C14:1) + H2O -> Glycerophosphoglycerol + H+ + tetradecenoate (n-C14:1)  (cytosol)
   Genes: ABAYE_RS06080 or ABAYE_RS06295 or ABAYE_RS07695 or ABAYE_RS08000

158. Lysophospholipase L1 (2-acylglycerophosphoglycerol, n-C16:0), EC 3.1.1.5
   1-Acyl-sn-glycero-3-phosphoglycerol (n-C16:0) + H2O -> Glycerophosphoglycerol + H+ + Hexadecanoate (n-C16:0)  (cytosol)
   Genes: ABAYE_RS06080 or ABAYE_RS06295 or ABAYE_RS07695 or ABAYE_RS08000

159. Lysophospholipase L1 (2-acylglycerophosphoglycerol, n-C16:1), EC 3.1.1.5
   1-Acyl-sn-glycero-3-phosphoglycerol (n-C16:1) + H2O -> Glycerophosphoglycerol + H+ + Hexadecenoate (n-C16:1)  (cytosol)
   Genes: ABAYE_RS06080 or ABAYE_RS07695 or ABAYE_RS06295 or ABAYE_RS08000

160. Lysophospholipase L1 (2-acylglycerophosphoglycerol, n-C18:0), EC 3.1.1.5
   1-Acyl-sn-glycero-3-phosphoglycerol (n-C18:0) + H2O -> Glycerophosphoglycerol + H+ + octadecanoate (n-C18:0)  (cytosol)
   Genes: ABAYE_RS06080 or ABAYE_RS07695 or ABAYE_RS06295 or ABAYE_RS08000

161. Lysophospholipase L1 (2-acylglycerophosphoglycerol, n-C18:1), EC 3.1.1.5
   1-Acyl-sn-glycero-3-phosphoglycerol (n-C18:1) + H2O -> Glycerophosphoglycerol + H+ + octadecenoate (n-C18:1)  (cytosol)
   Genes: ABAYE_RS06080 or ABAYE_RS08000 or ABAYE_RS07695 or ABAYE_RS06295

162. Lysophospholipase L2 (2-acylglycerophosphotidate, n-C12:0), EC 3.1.1.5
   2-dodecanoyl-sn-glycerol 3-phosphate + H2O -> laurate + Glycerol 3-phosphate + 2 H+  (cytosol)
   Genes: ABAYE_RS07695 or ABAYE_RS06295 or ABAYE_RS08000 or ABAYE_RS06080

163. Lysophospholipase L2 (2-acylglycerophosphotidate, n-C14:0), EC 3.1.1.5
   2-tetradecanoyl-sn-glycerol 3-phosphate + H2O -> Glycerol 3-phosphate + 2 H+ + tetradecanoate (n-C14:0)  (cytosol)
   Genes: ABAYE_RS08000 or ABAYE_RS06295 or ABAYE_RS07695 or ABAYE_RS06080

164. Lysophospholipase L2 (2-acylglycerophosphotidate, n-C14:1), EC 3.1.1.5
   2-tetradec-7-enoyl-sn-glycerol 3-phosphate + H2O -> Glycerol 3-phosphate + 2 H+ + tetradecenoate (n-C14:1)  (cytosol)
   Genes: ABAYE_RS06080 or ABAYE_RS06295 or ABAYE_RS07695 or ABAYE_RS08000

165. Lysophospholipase L2 (2-acylglycerophosphotidate, n-C16:0), EC 3.1.1.5
   2-hexadecanoyl-sn-glycerol 3-phosphate + H2O -> Glycerol 3-phosphate + 2 H+ + Hexadecanoate (n-C16:0)  (cytosol)
   Genes: ABAYE_RS06295 or ABAYE_RS07695 or ABAYE_RS08000 or ABAYE_RS06080

166. Lysophospholipase L2 (2-acylglycerophosphotidate, n-C16:1), EC 3.1.1.5
   2-hexadec-9-enoyl-sn-glycerol 3-phosphate + H2O -> Glycerol 3-phosphate + 2 H+ + Hexadecenoate (n-C16:1)  (cytosol)
   Genes: ABAYE_RS08000 or ABAYE_RS06295 or ABAYE_RS07695 or ABAYE_RS06080

167. Lysophospholipase L2 (2-acylglycerophosphotidate, n-C18:0), EC 3.1.1.5
   2-octadecanoyl-sn-glycerol 3-phosphate + H2O -> Glycerol 3-phosphate + 2 H+ + octadecanoate (n-C18:0)  (cytosol)
   Genes: ABAYE_RS06080 or ABAYE_RS06295 or ABAYE_RS07695 or ABAYE_RS08000

168. Lysophospholipase L2 (2-acylglycerophosphotidate, n-C18:1), EC 3.1.1.5
   2-octadec-11-enoyl-sn-glycerol 3-phosphate + H2O -> Glycerol 3-phosphate + 2 H+ + octadecenoate (n-C18:1)  (cytosol)
   Genes: ABAYE_RS06080 or ABAYE_RS06295 or ABAYE_RS07695 or ABAYE_RS08000

169. Lysophospholipase L2 (2-acylglycerophosphoethanolamine, n-C12:0), EC 3.1.1.5
   2-Acyl-sn-glycero-3-phosphoethanolamine (n-C12:0) + H2O -> laurate + sn-Glycero-3-phosphoethanolamine + H+  (cytosol)
   Genes: ABAYE_RS06080 or ABAYE_RS08000 or ABAYE_RS06295 or ABAYE_RS07695

170. Lysophospholipase L2 (2-acylglycerophosphoethanolamine, n-C14:0), EC 3.1.1.5
   2-Acyl-sn-glycero-3-phosphoethanolamine (n-C14:0) + H2O -> sn-Glycero-3-phosphoethanolamine + H+ + tetradecanoate (n-C14:0)  (cytosol)
   Genes: ABAYE_RS06080 or ABAYE_RS07695 or ABAYE_RS06295 or ABAYE_RS08000

171. Lysophospholipase L2 (2-acylglycerophosphoethanolamine, n-C14:1), EC 3.1.1.5
   2-Acyl-sn-glycero-3-phosphoethanolamine (n-C14:1) + H2O -> sn-Glycero-3-phosphoethanolamine + H+ + tetradecenoate (n-C14:1)  (cytosol)
   Genes: ABAYE_RS08000 or ABAYE_RS06295 or ABAYE_RS07695 or ABAYE_RS06080

172. Lysophospholipase L2 (2-acylglycerophosphoethanolamine, n-C16:0), EC 3.1.1.5
   2-Acyl-sn-glycero-3-phosphoethanolamine (n-C16:0) + H2O -> sn-Glycero-3-phosphoethanolamine + H+ + Hexadecanoate (n-C16:0)  (cytosol)
   Genes: ABAYE_RS08000 or ABAYE_RS07695 or ABAYE_RS06295 or ABAYE_RS06080

173. Lysophospholipase L2 (2-acylglycerophosphoethanolamine, n-C16:1), EC 3.1.1.5
   2-Acyl-sn-glycero-3-phosphoethanolamine (n-C16:1) + H2O -> sn-Glycero-3-phosphoethanolamine + H+ + Hexadecenoate (n-C16:1)  (cytosol)
   Genes: ABAYE_RS08000 or ABAYE_RS06295 or ABAYE_RS07695 or ABAYE_RS06080

174. Lysophospholipase L2 (2-acylglycerophosphoethanolamine, n-C18:0), EC 3.1.1.5
   2-Acyl-sn-glycero-3-phosphoethanolamine (n-C18:0) + H2O -> sn-Glycero-3-phosphoethanolamine + H+ + octadecanoate (n-C18:0)  (cytosol)
   Genes: ABAYE_RS07695 or ABAYE_RS06295 or ABAYE_RS08000 or ABAYE_RS06080

175. Lysophospholipase L2 (2-acylglycerophosphoethanolamine, n-C18:1), EC 3.1.1.5
   2-Acyl-sn-glycero-3-phosphoethanolamine (n-C18:1) + H2O -> sn-Glycero-3-phosphoethanolamine + H+ + octadecenoate (n-C18:1)  (cytosol)
   Genes: ABAYE_RS06295 or ABAYE_RS07695 or ABAYE_RS08000 or ABAYE_RS06080

176. Lysophospholipase L2 (2-acylglycerophosphoglycerol, n-C12:0), EC 3.1.1.5
   2-Acyl-sn-glycero-3-phosphoglycerol (n-C12:0) + H2O -> laurate + Glycerophosphoglycerol + H+  (cytosol)
   Genes: ABAYE_RS08000 or ABAYE_RS06295 or ABAYE_RS07695 or ABAYE_RS06080

177. Lysophospholipase L2 (2-acylglycerophosphoglycerol, n-C14:0), EC 3.1.1.5
   2-Acyl-sn-glycero-3-phosphoglycerol (n-C14:0) + H2O -> Glycerophosphoglycerol + H+ + tetradecanoate (n-C14:0)  (cytosol)
   Genes: ABAYE_RS08000 or ABAYE_RS06295 or ABAYE_RS07695 or ABAYE_RS06080

178. Lysophospholipase L2 (2-acylglycerophosphoglycerol, n-C14:1), EC 3.1.1.5
   2-Acyl-sn-glycero-3-phosphoglycerol (n-C14:1) + H2O -> Glycerophosphoglycerol + H+ + tetradecenoate (n-C14:1)  (cytosol)
   Genes: ABAYE_RS06080 or ABAYE_RS07695 or ABAYE_RS06295 or ABAYE_RS08000

179. Lysophospholipase L2 (2-acylglycerophosphoglycerol, n-C16:0), EC 3.1.1.5
   2-Acyl-sn-glycero-3-phosphoglycerol (n-C16:0) + H2O -> Glycerophosphoglycerol + H+ + Hexadecanoate (n-C16:0)  (cytosol)
   Genes: ABAYE_RS08000 or ABAYE_RS07695 or ABAYE_RS06295 or ABAYE_RS06080

180. Lysophospholipase L2 (2-acylglycerophosphoglycerol, n-C16:1), EC 3.1.1.5
   2-Acyl-sn-glycero-3-phosphoglycerol (n-C16:1) + H2O -> Glycerophosphoglycerol + H+ + Hexadecenoate (n-C16:1)  (cytosol)
   Genes: ABAYE_RS06080 or ABAYE_RS06295 or ABAYE_RS07695 or ABAYE_RS08000

181. Lysophospholipase L2 (2-acylglycerophosphoglycerol, n-C18:0), EC 3.1.1.5
   2-Acyl-sn-glycero-3-phosphoglycerol (n-C18:0) + H2O -> Glycerophosphoglycerol + H+ + octadecanoate (n-C18:0)  (cytosol)
   Genes: ABAYE_RS06080 or ABAYE_RS08000 or ABAYE_RS06295 or ABAYE_RS07695

182. Lysophospholipase L2 (2-acylglycerophosphoglycerol, n-C18:1), EC 3.1.1.5
   2-Acyl-sn-glycero-3-phosphoglycerol (n-C18:1) + H2O -> Glycerophosphoglycerol + H+ + octadecenoate (n-C18:1)  (cytosol)
   Genes: ABAYE_RS08000 or ABAYE_RS06295 or ABAYE_RS07695 or ABAYE_RS06080

Subsystem: Glycerophospholipid metabolism